1319815.3 (emmamglass/ProbioticsAndWomensHealth): Nicotinate and nicotinamide metabolism
Organism: Cetobacterium somerae ATCC BAA-474
15 reactions and 18 genes.
The model file names no subsystems; reactions are grouped by the subsystem or pathway that their identifiers have in BiGG, VMH, KEGG or MetaCyc, so a group may be only a fragment of its pathway.
Identifiers like ful:C4N20_05030 are KEGG genes, often of other species, which seem to stand in for this genome's matching genes.

1. Rxnbwi-19.X (rxn38696_c), EC 2.7.1.23
   ATP + NAD ⇌ NADP + ADP + H+  (cytosol)
   Genes: ful:C4N20_05030

2. NAD diphosphatase (rxn38181_c), EC 3.6.1.22, 3.6.1.9
   H2O + NAD → AMP + 2 H+ + Nicotinamide ribonucleotide  (cytosol)
   Genes: nah:F5544_28270 or gan:UMN179_00925

3. Atp:Nicotinamide-Nucleotide Adenylyltransferase, Nucleus (rxn35311_c), EC 2.7.7.1, 2.7.7.18
   Nicotinamide ribonucleotide + ATP ⇌ NAD + PPi  (cytosol)
   Genes: clt:CM240_1495 or fva:FV113G1_27690 or smf:Smon_0517

4. Nicotinamide ribonucleotide phosphohydrolase (rxn30860_c), EC 3.1.3.5
   H2O + Nicotinamide ribonucleotide ⇌ Phosphate + N-Ribosylnicotinamide  (cytosol)
   Genes: fva:FV113G1_04440 or grc:GI584_23345

5. N-ribosylnicotinamide ribohydrolase (rxn15165_c), EC 3.2.2.-, 3.2.2.1
   N-Ribosylnicotinamide + H2O → Nicotinamide + beta-D-Ribofuranose + H+  (cytosol)
   Genes: tta:Theth_1215 or cbt:CLH_2769

6. N-Ribosylnicotinamide:orthophosphate ribosyltransferase (rxn01646_c), EC 2.4.2.1
   Phosphate + N-Ribosylnicotinamide ⇌ H+ + Nicotinamide + Ribose 1-phosphate  (cytosol)
   Genes: apv:Apar_0977 or ipo:Ilyop_0430 or ipo:Ilyop_1460

7. Nicotinamidase (rxn38280_c), EC 3.5.1.19, 3.5.1.4
   H2O + Nicotinamide ⇌ NH3 + Niacin  (cytosol)
   Genes: fva:FV113G1_34290

8. Nicotinate D-ribonucleoside:orthophosphate ribosyltransferase (rxn01647_c), EC 2.4.2.1
   Nicotinate D-ribonucleoside + Phosphate ⇌ Niacin + H+ + Ribose 1-phosphate  (cytosol)
   Genes: apv:Apar_0977 or ipo:Ilyop_0430 or ipo:Ilyop_1460

9. Nicotinate Phosphoribosyltransferase (rxn31946_c), EC 2.4.2.11
   PPi + Nicotinate ribonucleotide ⇌ PRPP + Niacin  (cytosol)
   Genes: aaxa:NCTC10138_01451 or fmo:C4N19_12820

10. ATP:N-ribosylnicotinamide 5'-phosphotransferase (rxn01671_c), EC 2.7.1.22
   ATP + N-Ribosylnicotinamide ⇌ ADP + H+ + Nicotinamide ribonucleotide  (cytosol)
   Genes: smf:Smon_0517

11. Nicotinamide-D-ribonucleotide amidohydrolase (rxn01669_c), EC 3.5.1.42
   H2O + Nicotinamide ribonucleotide ⇌ NH3 + Nicotinate ribonucleotide  (cytosol)
   Genes: fmo:C4N19_00470

12. Atp:Nicotinamide-Nucleotide Adenylyltransferase, Nucleus (rxn35310_c), EC 2.7.7.1, 2.7.7.18
   Nicotinate ribonucleotide + ATP → Deamido-NAD + PPi  (cytosol)
   Genes: clt:CM240_1495 or fva:FV113G1_27690 or smf:Smon_0517

13. Deamino-NAD+ nucleotidohydrolase (rxn02154_c), EC 3.6.1.22, 3.6.1.9
   H2O + Deamido-NAD ⇌ AMP + 2 H+ + Nicotinate ribonucleotide  (cytosol)
   Genes: nah:F5544_28270 or gan:UMN179_00925

14. Nicotinate D-ribonucleotide phosphohydrolase (rxn02400_c), EC 3.1.3.5
   H2O + Nicotinate ribonucleotide → Phosphate + Nicotinate D-ribonucleoside  (cytosol)
   Genes: fva:FV113G1_04440 or grc:GI584_23345

15. Nad(+) Synthetase (rxn32216_c), EC 6.3.1.5, 6.3.5.1
   ATP + NH3 + Deamido-NAD → NAD + PPi + AMP + 2 H+  (cytosol)
   Genes: ful:C4N20_04255

Genes: tta:Theth_1215, cbt:CLH_2769, clt:CM240_1495, fva:FV113G1_27690, smf:Smon_0517, ful:C4N20_05030, apv:Apar_0977, ipo:Ilyop_0430, ipo:Ilyop_1460, aaxa:NCTC10138_01451, fmo:C4N19_12820, fva:FV113G1_34290, nah:F5544_28270, gan:UMN179_00925, ful:C4N20_04255, fva:FV113G1_04440, grc:GI584_23345, fmo:C4N19_00470